One subsystem of 1408452.3 (emmamglass/ProbioticsAndWomensHealth), a genome-scale metabolic model of Mycobacterium genavense ATCC 51234: 14 reactions and 33 genes.
The model file names no subsystems; reactions are grouped by the subsystem or pathway that their identifiers have in BiGG, VMH, KEGG or MetaCyc, so a group may be only a fragment of its pathway.
The model names genes by KEGG entries, such as mfj:MFLOJ_04780. These are probably homologs, not this organism's own genes.

reaction | equation | compartment | EC | gene rule | PMID
Imidazole acetaldehyde:NAD+ oxidoreductase | Imidazole acetaldehyde + H2O + NAD <=> 4-Imidazoleacetate + NADH + 2 H+ | cytosol | 1.2.1.3 | mfj:MFLOJ_04780 or mfj:MFLOJ_30930 or mfj:MFLOJ_22450 or mfj:MFLOJ_48630 or mao:MAP4_1485 or mfj:MFLOJ_41840 or mav:MAV_1275 or mhas:MHAS_03062 or mva:Mvan_0904 or mit:OCO_17100 or mfj:MFLOJ_32720 or mfj:MFLOJ_32170 | -
4-imidazolone-5-propanoate amidohydrolase | 4-Imidazolone-5-propanoate + H2O => N-Formimino-L-glutamate | cytosol | 3.5.2.7 | bdc:DOE51_13440 or gph:GEMMAAP_10050 | -
Phosphoribosyladenosine Triphosphate:Pyrophosphate Phosphoribosyltransferase | ATP + PRPP => PPi + H+ + Phosphoribosyl-ATP | cytosol | 2.4.2.17 | mfj:MFLOJ_02270 | -
Phosphoribosyl-Atp Pyrophosphatase | Phosphoribosyl-ATP + H2O => Phosphoribosyl-AMP + PPi + 2 H+ | cytosol | 3.6.1.31 | mfj:MFLOJ_02260 | -
1-(5-phospho-D-ribosyl)-AMP 1,6-hydrolase | H2O + Phosphoribosyl-AMP <=> phosphoribosylformiminoaicar-phosphate | cytosol | 3.5.4.19 | mxe:MYXE_27620 | -
1-(5-Phosphoribosyl)-5-[(5-Phosphoribosylamino)Methylideneamino]Imidazole-4-Carboxamide Ketol-Isomerase | phosphoribosylformiminoaicar-phosphate <=> phosphoribulosylformimino-AICAR-phosphate | cytosol | 5.3.1.16 | bao:BAMF_3334 | -
GLUTAMIDOTRANS-RXN | phosphoribulosylformimino-AICAR-phosphate + L-Glutamine => AICAR + L-Glutamate + H+ + D-erythro-imidazol-glycerol-phosphate | cytosol | 2.4.2.-, 4.1.3.-, 4.3.2.10 | mfj:MFLOJ_09950 or mfj:MFLOJ_09920 | -
5-Amino-2-oxopentanoate:2-oxoglutarate aminotransferase | imidazole acetol-phosphate + L-Glutamate <=> L-histidinol-phosphate + 2-Oxoglutarate | cytosol | 2.6.1.9 | mfj:MFLOJ_36910 or mfj:MFLOJ_09970 or mfj:MFLOJ_00710 or mfj:MFLOJ_25140 or mkn:MKAN_27850 | -
HISTIDPHOS-RXN | H2O + L-histidinol-phosphate => L-Histidinol + Phosphate | cytosol | 3.1.3.15 | mfj:MFLOJ_19830 or pary:A4V02_02875 | -
Histidinol dehydrogenase | NAD + L-Histidinol <=> NADH + H+ + L-Histidinal | cytosol | 1.1.1.23 | mfj:MFLOJ_09980 | -
Histidinal dehydrogenase | L-Histidinal + H2O + NAD <=> NADH + 2 H+ + L-Histidine | cytosol | 1.1.1.23 | mfj:MFLOJ_09980 | -
S-adenosyl-L-methionine:L-histidine Nalpha-methyltransferase | L-Histidine + 3 S-Adenosyl-L-methionine <=> Hercynine + 3 S-Adenosyl-homocysteine + 3 H+ | cytosol | 2.1.1.44 | scl:sce7073 or alo:CRK56189 or mfj:MFLOJ_39080 | -
D-erythro-1-(Imidazol-4-yl)glycerol 3-phosphate hydro-lyase | D-erythro-imidazol-glycerol-phosphate => H2O + imidazole acetol-phosphate | cytosol | 4.2.1.19 | mmal:CKJ54_13865 | -
N-Methylhistamine:Oxygen Oxidoreductase (Deaminating) (Copper-Containing) | 3-Methylhistamine + H2O + O2 => Methylimidazoleacetaldehyde + NH3 + H2O2 | cytosol | 1.4.3.4 | mfj:MFLOJ_47730 | -

Subsystem: Histidine metabolism